Tryptophan metabolism in Anaerolinea thermophila (strain DSM 14523 / JCM 11388 / NBRC 100420 / UNI-1)
Subsystem of Path2Models BMID000000140949, a genome-scale metabolic model of Anaerolinea thermophila (strain DSM 14523 / JCM 11388 / NBRC 100420 / UNI-1). It holds 1 reaction and 1 gene.
The model assigns no subsystems; reactions are grouped by the KEGG pathway of their KEGG reaction, so a group may be only a fragment of its pathway. Arrows are two-way because the pipeline did not curate directions.

reaction | equation | compartment | EC | gene rule | PMID
Acetyl-CoA:acetyl-CoA C-acetyltransferase | CoA + acetoacetyl-CoA(4-) <=> 2 acetyl-CoA(4-) | intracellular | 2.3.1.16, 2.3.1.9 | ANT_17310 | -